AGORA2 Staphylococcus aureus M1520: Tyrosine metabolism
Organism: Staphylococcus aureus M1520
3 reactions and 4 genes.

- Nicotinamide adenine dinucleotide + Prephenate -> 3-(4-hydroxyphenyl)pyruvate + Carbon dioxide + Nicotinamide adenine dinucleotide - reduced in the cytosol. prephenate dehydrogenase (EC 1.3.1.12), encoded by 1158498.3.1770_15.peg.
- 2-Oxoglutarate + L-tyrosine <-> 3-(4-hydroxyphenyl)pyruvate + L-glutamate in the cytosol. Tyrosine Transaminase (EC 2.6.1.1, 2.6.1.5, 2.6.1.57, 2.6.1.9), encoded by 1158498.3.1227_17.peg or 1158498.3.2394_21.peg.
- Nicotinamide adenine dinucleotide phosphate + Prephenate -> 3-(4-hydroxyphenyl)pyruvate + Carbon dioxide + Nicotinamide adenine dinucleotide phosphate - reduced in the cytosol. PrephenateNADP+ oxidoreductase(decarboxylating) (EC 1.3.1.13), encoded by UEC_RS12785.